One subsystem of SRR9220123.asm1 (Gibbons-Lab/2021_microbiome_course_data), a genome-scale metabolic model of an organism or community that the file does not name: 20 reactions and 38 genes.
The model file names no subsystems; reactions are grouped by the subsystem or pathway that their identifiers have in BiGG, VMH, KEGG or MetaCyc, so a group may be only a fragment of its pathway.

reaction | equation | compartment | EC | gene rule | PMID
3-sulfino-alanine transaminase (irreversible) | 3-Sulfino-L-alanine + 2-Oxoglutarate + H+ <-> 3-Sulfinopyruvate + L-Glutamate | cytosol | 2.6.1.1 | k141_207_70 or k141_219_8 or k141_42_111 | -
Alanyl aminopeptidase (cys-gly) | Cys Gly + H2O -> L-Cysteine + Glycine | cytosol | 3.4.11.1, 3.4.11.2, 3.4.11.23, 3.4.13.-, 3.4.13.18 | k141_136_21 or k141_195_8 or k141_200_20 or k141_200_27 or k141_2_15 or k141_42_115 or (k141_167_230 and k141_2_15) | -
Cysteine Desulfhydrase | L-Cysteine + H2O -> Hydrogen sulfide + Ammonium + Pyruvate | cytosol | 4.4.1.1, 4.4.1.28, 4.4.1.8 | k141_0_88 or k141_138_69 or k141_157_50 or k141_24_9 or k141_99_45 | -
Cysteine synthase | O-Acetyl-L-serine + Hydrogen sulfide -> Acetate + L-Cysteine + H+ | cytosol | 2.5.1.47, 2.5.1.65 | k141_22_105 or k141_81_15 | -
Cysteine desulfurase | L-Cysteine <-> L-Alanine + Sulfur | cytosol | - | k141_200_20 | -
Cysteine transaminase | 2-Oxoglutarate + L-Cysteine -> L-Glutamate + Mercaptopyruvate | cytosol | 2.6.1.1, 2.6.1.3 | k141_195_86 or k141_207_70 or k141_219_8 or k141_42_111 or k141_64_20 | -
3-mercaptopyruvate sulfurtransferase | Hydrogen cyanide + Mercaptopyruvate -> H+ + Pyruvate + Thiocyanate | cytosol | 2.8.1.2 | k141_182_40 or k141_200_29 | -
Cysteine synthase | O-Acetyl-L-serine + Hydrogen sulfide -> Acetate + L-Cysteine + H+ | cytosol | 2.5.1.47, 2.5.1.65 | k141_81_15 | -
ASPA2 | 3-Sulfino-L-alanine + 2-Oxoglutarate + H+ -> 3-Sulfinopyruvate + L-Glutamate | cytosol | - | k141_64_20 | -
D-cysteine desulfhydrase | D-Cysteine + H2O -> Hydrogen sulfide + Ammonium + Pyruvate | cytosol | 4.4.1.15 | k141_157_50 | -
Sulfate adenyltransferase | ATP + GTP + H2O + Sulfate -> Adenosine 5'-phosphosulfate + GDP + Phosphate + Diphosphate | cytosol | 2.7.7.4 | k141_241_90 and k141_241_91 | -
Adenylyl-sulfate kinase | Adenosine 5'-phosphosulfate + ATP -> ADP + H+ + 3'-Phosphoadenylyl sulfate | cytosol | 2.7.1.25 | k141_241_89 or k141_241_90 or (k141_241_90 and k141_241_91) | -
Phosphoadenylyl-sulfate reductase (thioredoxin) | 3'-Phosphoadenylyl sulfate + Reduced thioredoxin -> 2 H+ + Adenosine 3',5'-bisphosphate + Sulfite + Oxidized thioredoxin | cytosol | 1.8.4.8 | k141_197_34 or k141_229_90 or k141_59_6 or k141_64_22 or k141_74_17 or (k141_197_34 and k141_229_90) or (k141_229_90 and k141_74_17) | -
3',5'-bisphosphate nucleotidase | H2O + Adenosine 3',5'-bisphosphate -> AMP + Phosphate | cytosol | 3.1.3.7, 3.1.3.97 | k141_241_83 or k141_2_53 | -
Sulfite reductase (NADPH2) | 5 H+ + 3 NADPH + Sulfite -> 3 H2O + Hydrogen sulfide + 3 NADP+ | cytosol | 1.8.1.2 | k141_229_88 or k141_229_89 or (k141_229_88 and k141_229_89) | -
Phosphoadenylyl-sulfate reductase (glutaredoxin) | Glutaredoxin (reduced) + 3'-Phosphoadenylyl sulfate -> Glutaredoxin (oxidized) + 2 H+ + Adenosine 3',5'-bisphosphate + Sulfite | cytosol | 1.8.4.8 | k141_229_90 or k141_42_33 or k141_95_17 or k141_99_12 or (k141_229_90 and k141_42_33) or (k141_229_90 and k141_75_76) or (k141_229_90 and k141_95_17) or (k141_229_90 and k141_99_12) | -
Serine O-acetyltransferase | Acetyl-CoA + L-Serine <-> O-Acetyl-L-serine + CoA | cytosol | 2.3.1.30 | k141_95_14 | -
Cysteine synthase  Thiosulfate | O-Acetyl-L-serine + Reduced thioredoxin + Thiosulfate -> Acetate + L-Cysteine + H+ + Sulfite + Oxidized thioredoxin | cytosol | 2.5.1.47, 2.5.1.49, 4.2.99.8 | k141_22_105 or k141_81_15 | -
O-acetyl-L-serine sulfhydrylase | O-Acetyl-L-serine + Thiosulfate -> Acetate + S-Sulfo-L-cysteine | cytosol | 2.5.1.47 | k141_0_88 or k141_22_105 or k141_81_15 | -
S-sulfo-L-cysteine sulfite lyase | 2 Reduced glutathione + S-Sulfo-L-cysteine -> L-Cysteine + Oxidized glutathione + H+ + Sulfite | cytosol | - | - | -

Subsystem: Cysteine Metabolism